Secondary Metabolites: Enterobacterial Common Antigen Biosynthesis (SMP0443782)

Organism: Bacteroides fragilis 3_1_12
Category: Metabolite Pathway / Metabolic
Propagated by homology from SMP0000975

Summary
The biosynthesis of a enterobacterial common antigen can begin with a di-trans,octa-cis-undecaprenyl phosphate interacts with a Uridine diphosphate-N-acetylglucosamine through undecaprenyl-phosphate α-N-acetylglucosaminyl transferase resulting in a N-acetyl-α-D-glucosaminyl-diphospho-ditrans,octacis-undecaprenol and a Uridine 5'-monophosphate. The N-acetyl-α-D-glucosaminyl-diphospho-ditrans,octacis-undecaprenol then reacts with an UDP-ManNAcA from the Amino sugar and nucleotide sugar metabolism pathway. This reaction is metabolized by a UDP-N-acetyl-D-mannosaminuronic acid transferase resulting in a uridine 5' diphosphate, a hydrogen ion and a Undecaprenyl N-acetyl-glucosaminyl-N-acetyl-mannosaminuronate-4-acetamido-4,6-dideoxy-D-galactose pyrophosphate. Glucose 1 phosphate can be metabolize by interacting with a hydrogen ion and a thymidine 5-triphosphate by either reacting with a dTDP-glucose pyrophosphorylase or a dTDP-glucose pyrophosphorylase 2 resulting in the release of a pyrophosphate and a dTDP-D-glucose. The latter compound is then dehydrated through an dTDP-glucose 4,6-dehydratase 2 resulting in water and dTDP-4-dehydro-6-deoxy-D-glucose. The latter compound interacts with L-glutamic acid through a dTDP-4-dehydro-6-deoxy-D-glucose transaminase resulting in the release of oxoglutaric acid and dTDP-thomosamine. The latter compound interacts with acetyl-coa through a dTDP-fucosamine acetyltransferase resulting in a Coenzyme A, a hydrogen Ion and a TDP-Fuc4NAc. Undecaprenyl N-acetyl-glucosaminyl-N-acetyl-mannosaminuronate-4-acetamido-4,6-dideoxy-D-galactose pyrophosphate then interacts with a TDP--Fuc4NAc through a 4-acetamido-4,6-dideoxy-D-galactose transferase resulting in a hydrogen ion, a dTDP and a Undecaprenyl N-acetyl-glucosaminyl-N-acetyl-mannosaminuronate-4-acetamido-4,6-dideoxy-D-galactose pyrophosphate. This compound is then transported through a protein wzxE into the periplasmic space so that it can be incorporated into the outer membrane.